NAD Metabolism in Homo sapiens
Subsystem of Recon1 (opencobra/cobratoolbox), a genome-scale metabolic model of Homo sapiens. It holds 23 reactions and 15 genes.

1. NAD nucleosidase,extracellular (NADNe), EC 3.2.2.5, 3.2.2.6, 3.5.1.-
   H2O + NAD+ -> H+ + ADPribose + nicotinamide  (extracellular space)
   Genes: CD38

2. NADP nucleosidase,extracellular (NADPNe), EC 3.2.2.6
   H2O + NADP+ -> H+ + nicotinamide + ADPribose 2'-phosphate  (extracellular space)
   Genes: CD38

3. NAD kinase (NADK), EC 2.7.1.23
   ATP(4-) + NAD+ -> H+ + ADP + NADP+  (cytosol)
   Genes: NADK

4. Nicotinamide-nucleotide adenylyltransferase (NMNATn), EC 2.7.7.1, 2.7.7.18
   H+ + ATP(4-) + NMN(-) -> diphosphate(3-) + NAD+  (nucleus)
   Genes: NMNAT1

5. ATP:nicotinamide-nucleotide adenylyltransferase, nucleus (NNATn), EC 2.7.7.1, 2.7.7.18
   H+ + ATP(4-) + Nicotinate D-ribonucleotide -> diphosphate(3-) + Deamino-NAD+  (nucleus)
   Genes: NMNAT1

6. Nicotinamide nucleotide adenylyltransferase  mitochondrial (NMNATm), EC 2.7.7.1, 2.7.7.18
   H+ + ATP(4-) + NMN(-) -> NAD+ + diphosphate(3-)  (mitochondrion)
   Genes: NMNAT3

7. Nicotinate nucleotide adenylyltransferase  mitochondrial (NNATm), EC 2.7.7.1, 2.7.7.18
   H+ + ATP(4-) + Nicotinate D-ribonucleotide -> diphosphate(3-) + Deamino-NAD+  (mitochondrion)
   Genes: NMNAT3

8. NAD(P) transhydrogenase (THD1m), EC 1.6.1.2, 1.6.1.5
   H+ [cytosol] + NADP+ [mitochondrion] + NADH [mitochondrion] <-> H+ [mitochondrion] + NADPH [mitochondrion] + NAD+ [mitochondrion]
   Genes: (NNT) or (NNT)

9. Purine nucleoside phosphorylase (PNP), EC 2.4.2, 2.4.2.1
   phosphate + N-Ribosylnicotinamide <-> H+ + nicotinamide + alpha-D-Ribose 1-phosphate  (cytosol)
   Genes: PNP

10. Nicotinamide N methyltransferase (NNMT), EC 2.1.1.1
   S-adenosyl-L-methionine + nicotinamide -> S-adenosyl-L-homocysteine + 1-methylnicotinamide  (cytosol)
   Genes: NNMT

11. NMN synthetase (NMNS), EC 2.4.2.12
   H+ + 5-Phospho-alpha-D-ribose 1-diphosphate + nicotinamide -> diphosphate(3-) + NMN(-)  (cytosol)

12. NMNATr
   H+ + ATP(4-) + NMN(-) <-> diphosphate(3-) + NAD+  (cytosol)
   Genes: (NMNAT3) or (NMNAT2) or (NMNAT2)

13. Nicotinate-nucleotide adenylyltransferase (NNATr), EC 2.7.7.1, 2.7.7.18
   H+ + ATP(4-) + Nicotinate D-ribonucleotide <-> diphosphate(3-) + Deamino-NAD+  (cytosol)
   Genes: (NMNAT3) or (NMNAT2) or (NMNAT2)

14. Deamino-NAD+ nucleotidohydrolase (DNADDP), EC 3.6.1.22, 3.6.1.9
   H2O + Deamino-NAD+ -> 2 H+ + AMP + Nicotinate D-ribonucleotide  (cytosol)
   Genes: (ENPP1) or (ENPP3) or (ENPP2)

15. NNAT
   H+ + ATP(4-) + Nicotinate D-ribonucleotide -> diphosphate(3-) + Deamino-NAD+  (cytosol)
   Genes: (ENPP1) or (ENPP3) or (ENPP2)

16. Nicotinate-mononucleotide adenylyltransferase (NADS2), EC 6.3.5.1
   ATP(4-) + H2O + L-glutamine + Deamino-NAD+ -> L-glutamate(1-) + H+ + AMP + diphosphate(3-) + NAD+  (cytosol)
   Genes: NADSYN1

17. 5'-nucleotidase (NT5C), EC 3.1.3.-, 3.1.3.5
   H2O + Nicotinate D-ribonucleotide -> phosphate + Nicotinate D-ribonucleoside  (cytosol)
   Genes: NT5C2

18. Nicotinate D-ribonucleotide synthase (ATP) (NICRNS), EC 2.7.1.173
   ATP(4-) + Nicotinate D-ribonucleoside -> H+ + ADP + Nicotinate D-ribonucleotide  (cytosol)

19. Nucleotide phosphatase (NP1), EC 2.4.2.1
   H+ + nicotinate + alpha-D-Ribose 1-phosphate -> phosphate + Nicotinate D-ribonucleoside  (cytosol)
   Genes: PNP

20. Ribosylnicotinamide kinase (RNMK), EC 2.7.1.22
   ATP(4-) + N-Ribosylnicotinamide -> H+ + ADP + NMN(-)  (cytosol)
   Genes: NMRK1

21. Nicotinate-nucleotide diphosphorylase (carboxylating) (NNDPR), EC 2.4.2.19
   2 H+ + 5-Phospho-alpha-D-ribose 1-diphosphate + quinolinate(2-) -> diphosphate(3-) + CO2 + Nicotinate D-ribonucleotide  (cytosol)
   Genes: QPRT

22. NAD nucleosidase (NADN), EC 3.2.2.5, 3.2.2.6, 3.5.1.-
   H2O + NAD+ -> H+ + ADPribose + nicotinamide  (cytosol)

23. NADP nucleosidase (NADPN), EC 3.2.2.6
   H2O + NADP+ -> H+ + nicotinamide + ADPribose 2'-phosphate  (cytosol)